CMP-legionaminate biosynthesis I in an organism or community that the file does not name
Subsystem of BP (cumbof/muODE), a genome-scale metabolic model of an organism or community that the file does not name. It holds 3 reactions and 2 genes.

1. L-glutamine:D-fructose-6-phosphate isomerase (deaminating), EC 2.6.1.16
   L-Glutamine + D-fructose-6-phosphate <=> L-Glutamate + D-Glucosamine phosphate  (cytosol)
   Genes: ABXX02000001_1_115

2. L-glutamine:D-fructose-6-phosphate isomerase (deaminating), EC 2.6.1.16
   L-Glutamine + 6-O-phosphonato-beta-D-fructofuranose <=> L-Glutamate + D-Glucosamine phosphate  (cytosol)
   Genes: ABXX02000001_1_115

3. D-Glucosamine 1-phosphate 1,6-phosphomutase, EC 5.4.2.10
   D-Glucosamine1-phosphate <=> D-Glucosamine phosphate  (cytosol)
   Genes: ABXX02000002_1_433

Genes: ABXX02000001_1_115, ABXX02000002_1_433